Oxidative Phosphorylation in Homo sapiens
Subsystem of UACC_62_Zielinski_2017_core (PhysiCelldFBA/dfba_sbml_models), a genome-scale metabolic model of Homo sapiens. It holds 5 reactions and 56 genes.
The model file names no subsystems; reactions are grouped by the subsystem or pathway that their identifiers have in BiGG, VMH, KEGG or MetaCyc, so a group may be only a fragment of its pathway.

reaction | equation | compartment | EC | gene rule | PMID
thioredoxin reductase (NADPH) | H+ + NADPH + Oxidized thioredoxin => NADP+ + Reduced thioredoxin | cytosol | 1.6.4.5, 1.8.1.9 | TXNRD1 or TXNRD1 or TXNRD1 or TXNRD1 | -
NADH2 u10m | 5 H+ [mitochondrion] + NADH [mitochondrion] + Ubiquinone-10 [mitochondrion] => NAD+ [mitochondrion] + Ubiquinol-10 [mitochondrion] + 4 H+ [t] | several | - | (NDUFA12 and NDUFA13 and MT-ND1 and MT-ND2 and MT-ND3 and MT-ND4 and MT-ND4L and MT-ND5 and MT-ND6 and NDUFA1 and NDUFA10 and NDUFA11 and NDUFA2 and NDUFA3 and COXFA4 and NDUFA5 and NDUFA6 and NDUFA7 and NDUFA8 and NDUFA9 and NDUFAB1 and NDUFB1 and NDUFB10 and NDUFB2 and NDUFB3 and NDUFB4 and NDUFB5 and NDUFB6 and NDUFB7 and NDUFB8 and NDUFB9 and NDUFC1 and NDUFC2 and NDUFS1 and NDUFS2 and NDUFS3 and NDUFS4 and NDUFS5 and NDUFS6 and NDUFS7 and NDUFS8 and NDUFV1 and NDUFV2 and NDUFV3 and TUSC3) or (NDUFA12 and NDUFA13 and MT-ND1 and MT-ND2 and MT-ND3 and MT-ND4 and MT-ND4L and MT-ND5 and MT-ND6 and NDUFA1 and NDUFA10 and NDUFA11 and NDUFA2 and NDUFA3 and COXFA4 and NDUFA5 and NDUFA6 and NDUFA7 and NDUFA8 and NDUFA9 and NDUFAB1 and NDUFB1 and NDUFB10 and NDUFB2 and NDUFB3 and NDUFB4 and NDUFB5 and NDUFB6 and NDUFB7 and NDUFB8 and NDUFB9 and NDUFC1 and NDUFC2 and NDUFS1 and NDUFS2 and NDUFS3 and NDUFS4 and NDUFS5 and NDUFS6 and NDUFS7 and NDUFS8 and NDUFV1 and NDUFV2 and NDUFV3 and TUSC3) or (NDUFA12 and NDUFA13 and MT-ND1 and MT-ND2 and MT-ND3 and MT-ND4 and MT-ND4L and MT-ND5 and MT-ND6 and NDUFA1 and NDUFA10 and NDUFA11 and NDUFA2 and NDUFA3 and COXFA4 and NDUFA5 and NDUFA6 and NDUFA7 and NDUFA8 and NDUFA9 and NDUFAB1 and NDUFB1 and NDUFB10 and NDUFB2 and NDUFB3 and NDUFB4 and NDUFB5 and NDUFB6 and NDUFB7 and NDUFB8 and NDUFB9 and NDUFC1 and NDUFC2 and NDUFS1 and NDUFS2 and NDUFS3 and NDUFS4 and NDUFS5 and NDUFS6 and NDUFS7 and NDUFS8 and NDUFV1 and NDUFV2 and NDUFV3 and TUSC3) or (NDUFA12 and NDUFA13 and MT-ND1 and MT-ND2 and MT-ND3 and MT-ND4 and MT-ND4L and MT-ND5 and MT-ND6 and NDUFA1 and NDUFA10 and NDUFA11 and NDUFA2 and NDUFA3 and COXFA4 and NDUFA5 and NDUFA6 and NDUFA7 and NDUFA8 and NDUFA9 and NDUFAB1 and NDUFB1 and NDUFB10 and NDUFB2 and NDUFB3 and NDUFB4 and NDUFB5 and NDUFB6 and NDUFB7 and NDUFB8 and NDUFB9 and NDUFC1 and NDUFC2 and NDUFS1 and NDUFS2 and NDUFS3 and NDUFS4 and NDUFS5 and NDUFS6 and NDUFS7 and NDUFS8 and NDUFV1 and NDUFV2 and NDUFV3 and TUSC3) or (NDUFA12 and NDUFA13 and MT-ND1 and MT-ND2 and MT-ND3 and MT-ND4 and MT-ND4L and MT-ND5 and MT-ND6 and NDUFA1 and NDUFA10 and NDUFA11 and NDUFA2 and NDUFA3 and COXFA4 and NDUFA5 and NDUFA6 and NDUFA7 and NDUFA8 and NDUFA9 and NDUFAB1 and NDUFB1 and NDUFB10 and NDUFB2 and NDUFB3 and NDUFB4 and NDUFB5 and NDUFB6 and NDUFB7 and NDUFB8 and NDUFB9 and NDUFC1 and NDUFC2 and NDUFS1 and NDUFS2 and NDUFS3 and NDUFS4 and NDUFS5 and NDUFS6 and NDUFS7 and NDUFS8 and NDUFV1 and NDUFV2 and NDUFV3 and TUSC3) or (NDUFA12 and NDUFA13 and MT-ND1 and MT-ND2 and MT-ND3 and MT-ND4 and MT-ND4L and MT-ND5 and MT-ND6 and NDUFA1 and NDUFA10 and NDUFA11 and NDUFA2 and NDUFA3 and COXFA4 and NDUFA5 and NDUFA6 and NDUFA7 and NDUFA8 and NDUFA9 and NDUFAB1 and NDUFB1 and NDUFB10 and NDUFB2 and NDUFB3 and NDUFB4 and NDUFB5 and NDUFB6 and NDUFB7 and NDUFB8 and NDUFB9 and NDUFC1 and NDUFC2 and NDUFS1 and NDUFS2 and NDUFS3 and NDUFS4 and NDUFS5 and NDUFS6 and NDUFS7 and NDUFS8 and NDUFV1 and NDUFV2 and NDUFV3 and TUSC3) or (NDUFA12 and NDUFA13 and MT-ND1 and MT-ND2 and MT-ND3 and MT-ND4 and MT-ND4L and MT-ND5 and MT-ND6 and NDUFA1 and NDUFA10 and NDUFA11 and NDUFA2 and NDUFA3 and COXFA4 and NDUFA5 and NDUFA6 and NDUFA7 and NDUFA8 and NDUFA9 and NDUFAB1 and NDUFB1 and NDUFB10 and NDUFB2 and NDUFB3 and NDUFB4 and NDUFB5 and NDUFB6 and NDUFB7 and NDUFB8 and NDUFB9 and NDUFC1 and NDUFC2 and NDUFS1 and NDUFS2 and NDUFS3 and NDUFS4 and NDUFS5 and NDUFS6 and NDUFS7 and NDUFS8 and NDUFV1 and NDUFV2 and NDUFV3 and TUSC3) or (NDUFA12 and NDUFA13 and MT-ND1 and MT-ND2 and MT-ND3 and MT-ND4 and MT-ND4L and MT-ND5 and MT-ND6 and NDUFA1 and NDUFA10 and NDUFA11 and NDUFA2 and NDUFA3 and COXFA4 and NDUFA5 and NDUFA6 and NDUFA7 and NDUFA8 and NDUFA9 and NDUFAB1 and NDUFB1 and NDUFB10 and NDUFB2 and NDUFB3 and NDUFB4 and NDUFB5 and NDUFB6 and NDUFB7 and NDUFB8 and NDUFB9 and NDUFC1 and NDUFC2 and NDUFS1 and NDUFS2 and NDUFS3 and NDUFS4 and NDUFS5 and NDUFS6 and NDUFS7 and NDUFS8 and NDUFV1 and NDUFV2 and NDUFV3 and TUSC3) | -
ATP synthase (four protons for one ATP) | ADP [mitochondrion] + Phosphate [mitochondrion] + 4 H+ [t] => ATP [mitochondrion] + 3 H+ [mitochondrion] + H2O [mitochondrion] | several | 3.6.3.14 | - | -
CYOR u10m | 2 Ferricytochrome c [mitochondrion] + 2 H+ [mitochondrion] + Ubiquinol-10 [mitochondrion] => 2 Ferrocytochrome C [mitochondrion] + Ubiquinone-10 [mitochondrion] + 4 H+ [t] | several | - | (CYC1 and MT-CYB and UQCR10 and UQCRQ and UQCR11 and UQCRB and UQCRC1 and UQCRC2 and UQCRFS1 and UQCRH) or (CYC1 and MT-CYB and UQCR10 and UQCRQ and UQCR11 and UQCRB and UQCRC1 and UQCRC2 and UQCRFS1 and UQCRH) | -
Cytochromecoxidase,mitochondrialComplexIV | 4 Ferrocytochrome C [mitochondrion] + 8 H+ [mitochondrion] + O2 [mitochondrion] => 4 Ferricytochrome c [mitochondrion] + 2 H2O [mitochondrion] + 4 H+ [t] | several | 1.9.3.1 | (UQCRC1 and UQCRH and MT-CYB and UQCR11 and UQCR10 and UQCRC2 and CYC1 and UQCRFS1 and UQCRQ and UQCRB) or (UQCRC1 and UQCRH and UQCR10 and UQCR11 and MT-CYB and UQCRC2 and UQCRFS1 and CYC1 and UQCRQ and UQCRB) | -